KBase model GCF_000785105.2: Transport
Organism: Lentilactobacillus curieae
63 reactions and 57 genes.
The model file names no subsystems; reactions are grouped by the subsystem or pathway that their identifiers have in BiGG, VMH, KEGG or MetaCyc, so a group may be only a fragment of its pathway.

1. L-methionine R-oxide transport via ABC system (rxn05614_c0)
   H2O [cytosol] + ATP [cytosol] + L-methionine R-oxide [extracellular space] -> ADP [cytosol] + Phosphate [cytosol] + H+ [cytosol] + L-methionine R-oxide [cytosol]
   Genes: PL11_RS00230 and PL11_RS10060 and PL11_RS00220 and PL11_RS10055 and PL11_RS01305

2. Lead (Pb+2) ABC transporter (rxn10344_c0)
   H2O [cytosol] + ATP [cytosol] + Pb [cytosol] -> ADP [cytosol] + Phosphate [cytosol] + H+ [cytosol] + Pb [extracellular space]
   Genes: PL11_RS05745 and PL11_RS05860 and PL11_RS03615 and PL11_RS01935

3. glycine transport in/out via proton symport (rxn05582_c0), EC 2.A.3.1.-
   Glycine [extracellular space] + H+ [extracellular space] <-> Glycine [cytosol] + H+ [cytosol]
   Genes: PL11_RS09710 and PL11_RS03275 and PL11_RS08170

4. oligopeptide-transporting ATPase (rxn05542_c0), EC 3.6.3.23, 3.A.1.5.-
   H2O [cytosol] + ATP [cytosol] + L-alanylglycine [extracellular space] -> ADP [cytosol] + Phosphate [cytosol] + H+ [cytosol] + L-alanylglycine [cytosol]
   Genes: (PL11_RS06130 and PL11_RS02330) or (PL11_RS02320 and PL11_RS06120) or (PL11_RS06125 and PL11_RS02335) or (PL11_RS08290 and PL11_RS06105 and PL11_RS02310 and PL11_RS02315 and PL11_RS03660 and PL11_RS06110)

5. Dipeptide transport via ABC system (ala-thr) (rxn05545_c0), EC 3.A.1.5.-
   H2O [cytosol] + ATP [cytosol] + ala-L-Thr-L [extracellular space] -> ADP [cytosol] + Phosphate [cytosol] + H+ [cytosol] + ala-L-Thr-L [cytosol]
   Genes: (PL11_RS06130 and PL11_RS02330) or (PL11_RS02320 and PL11_RS06120) or (PL11_RS06125 and PL11_RS02335) or (PL11_RS08290 and PL11_RS06105 and PL11_RS02310 and PL11_RS03660 and PL11_RS02315 and PL11_RS06110)

6. Dipeptide transport via ABC system (ala-glu) (rxn05541_c0), EC 3.A.1.5.-
   H2O [cytosol] + ATP [cytosol] + ala-L-glu-L [extracellular space] -> ADP [cytosol] + Phosphate [cytosol] + H+ [cytosol] + ala-L-glu-L [cytosol]
   Genes: (PL11_RS06130 and PL11_RS02330) or (PL11_RS02320 and PL11_RS06120) or (PL11_RS06125 and PL11_RS02335) or (PL11_RS08290 and PL11_RS06105 and PL11_RS02310 and PL11_RS03660 and PL11_RS02315 and PL11_RS06110)

7. salicin transport via PEP:Pyr PTS (rxn05647_c0)
   Phosphoenolpyruvate [cytosol] + Salicin [extracellular space] <-> Pyruvate [cytosol] + Salicin-6P [cytosol]
   Genes: PL11_RS07015

8. glycerol-3-phosphate transport in via proton symport (rxn05578_c0)
   H+ [extracellular space] + Glycerol-3-phosphate [extracellular space] <-> H+ [cytosol] + Glycerol-3-phosphate [cytosol]
   Genes: PL11_RS03080

9. Branched chain amino acid:H+ symporter (Leucine) (rxn05243_c0)
   H+ [extracellular space] + L-Leucine [extracellular space] <-> H+ [cytosol] + L-Leucine [cytosol]
   Genes: PL11_RS03880 and PL11_RS04195

10. oligopeptide-transporting ATPase (rxn05539_c0), EC 3.6.3.23, 3.A.1.5.-
   H2O [cytosol] + ATP [cytosol] + Cys-Gly [extracellular space] -> ADP [cytosol] + Phosphate [cytosol] + H+ [cytosol] + Cys-Gly [cytosol]
   Genes: (PL11_RS06130 and PL11_RS02330) or (PL11_RS02320 and PL11_RS06120) or (PL11_RS06125 and PL11_RS02335) or (PL11_RS08290 and PL11_RS06105 and PL11_RS02310 and PL11_RS02315 and PL11_RS03660 and PL11_RS06110)

11. Ammonia transport via diffusion (rxn05466_c0)
   NH3 [extracellular space] <-> NH3 [cytosol]
   Genes: PL11_RS03505 and PL11_RS03460

12. nickel transport via ABC system (rxn05174_c0), EC 3.6.3.24, 7.2.2.i
   H2O [cytosol] + ATP [cytosol] + Ni2+ [extracellular space] -> ADP [cytosol] + Phosphate [cytosol] + H+ [cytosol] + Ni2+ [cytosol]
   Genes: PL11_RS01600

13. oligopeptide-transporting ATPase (rxn05535_c0), EC 3.6.3.23, 3.A.1.5.-
   H2O [cytosol] + ATP [cytosol] + Gly-Met [extracellular space] -> ADP [cytosol] + Phosphate [cytosol] + H+ [cytosol] + Gly-Met [cytosol]
   Genes: (PL11_RS06130 and PL11_RS02330) or (PL11_RS02320 and PL11_RS06120) or (PL11_RS06125 and PL11_RS02335) or (PL11_RS08290 and PL11_RS06105 and PL11_RS02310 and PL11_RS02315 and PL11_RS03660 and PL11_RS06110)

14. cytochrome oxidase bo3 (ubiquinol-8: 2.5 protons) (rxn10113_c0)
   0.5 O2 [cytosol] + 2.5 H+ [cytosol] + Ubiquinol-8 [cytosol] -> H2O [cytosol] + 2.5 H+ [extracellular space] + Ubiquinone-8 [cytosol]
   Genes: (PL11_RS07070 and PL11_RS07065) or (PL11_RS07075 and PL11_RS07080)

15. oligopeptide-transporting ATPase (rxn05533_c0), EC 3.6.3.23, 3.A.1.5.-
   H2O [cytosol] + ATP [cytosol] + ala-L-asp-L [extracellular space] -> ADP [cytosol] + Phosphate [cytosol] + H+ [cytosol] + ala-L-asp-L [cytosol]
   Genes: (PL11_RS06130 and PL11_RS02330) or (PL11_RS02320 and PL11_RS06120) or (PL11_RS06125 and PL11_RS02335) or (PL11_RS08290 and PL11_RS06105 and PL11_RS02310 and PL11_RS02315 and PL11_RS03660 and PL11_RS06110)

16. Branched chain amino acid:H+ symporter (Isoleucine) (rxn05244_c0)
   H+ [extracellular space] + L-Isoleucine [extracellular space] <-> H+ [cytosol] + L-Isoleucine [cytosol]
   Genes: PL11_RS03880 and PL11_RS04195

17. Gly-Phe ABC transporters (rxn12850_c0), EC 3.A.1.5.-
   H2O [cytosol] + ATP [cytosol] + Gly-Phe [extracellular space] -> ADP [cytosol] + Phosphate [cytosol] + H+ [cytosol] + Gly-Phe [cytosol]
   Genes: (PL11_RS06130 and PL11_RS02330) or (PL11_RS02320 and PL11_RS06120) or (PL11_RS06125 and PL11_RS02335) or (PL11_RS08290 and PL11_RS06105 and PL11_RS02310 and PL11_RS02315 and PL11_RS03660 and PL11_RS06110)

18. D-serine transport via proton symport (rxn05649_c0), EC 2.A.3.1.-
   H+ [extracellular space] + D-Serine [extracellular space] <-> H+ [cytosol] + D-Serine [cytosol]
   Genes: PL11_RS09710 and PL11_RS03275 and PL11_RS08170

19. SERt2 (rxn05307_c0), EC 2.A.42.-.-
   L-Serine [extracellular space] + H+ [extracellular space] <-> L-Serine [cytosol] + H+ [cytosol]
   Genes: PL11_RS09710 and PL11_RS03275 and PL11_RS08170

20. Butyro-betaine ABC transport (rxn05193_c0)
   H2O [cytosol] + ATP [cytosol] + Butyro-betaine [extracellular space] -> ADP [cytosol] + Phosphate [cytosol] + H+ [cytosol] + Butyro-betaine [cytosol]
   Genes: PL11_RS06735 and PL11_RS06740

21. Gly-Cys ABC transporters (rxn12848_c0), EC 3.A.1.5.-
   H2O [cytosol] + ATP [cytosol] + Gly-Cys [extracellular space] -> ADP [cytosol] + Phosphate [cytosol] + H+ [cytosol] + Gly-Cys [cytosol]
   Genes: (PL11_RS06130 and PL11_RS02330) or (PL11_RS02320 and PL11_RS06120) or (PL11_RS06125 and PL11_RS02335) or (PL11_RS08290 and PL11_RS06105 and PL11_RS02310 and PL11_RS03660 and PL11_RS02315 and PL11_RS06110)

22. Xanthine ion-coupled transport (rxn05202_c0), EC 2.A.40.-.-
   H+ [extracellular space] + XAN [extracellular space] <-> H+ [cytosol] + XAN [cytosol]
   Genes: PL11_RS02545 and PL11_RS05970

23. oligopeptide-transporting ATPase (rxn05547_c0), EC 3.6.3.23, 3.A.1.5.-
   H2O [cytosol] + ATP [cytosol] + Gly-Gln [extracellular space] -> ADP [cytosol] + Phosphate [cytosol] + H+ [cytosol] + Gly-Gln [cytosol]
   Genes: (PL11_RS06130 and PL11_RS02330) or (PL11_RS02320 and PL11_RS06120) or (PL11_RS06125 and PL11_RS02335) or (PL11_RS08290 and PL11_RS06105 and PL11_RS02310 and PL11_RS02315 and PL11_RS03660 and PL11_RS06110)

24. allantoin transport in via proton symport (rxn05682_c0)
   H+ [extracellular space] + Allantoin [extracellular space] <-> H+ [cytosol] + Allantoin [cytosol]
   Genes: PL11_RS03560

25. riboflavin transport in via proton symport (rxn05645_c0)
   H+ [extracellular space] + Riboflavin [extracellular space] <-> H+ [cytosol] + Riboflavin [cytosol]
   Genes: PL11_RS09310

26. D-alanine transport via proton symport (rxn05494_c0), EC 2.A.3.1.-
   H+ [extracellular space] + D-Alanine [extracellular space] <-> H+ [cytosol] + D-Alanine [cytosol]
   Genes: (PL11_RS09710 and PL11_RS03275 and PL11_RS08170) or (PL11_RS09710 and PL11_RS03275 and PL11_RS08170)

27. cytosine transport in via proton symport (rxn05527_c0)
   H+ [extracellular space] + Cytosine [extracellular space] <-> H+ [cytosol] + Cytosine [cytosol]
   Genes: PL11_RS03560

28. Na+/malate symporter (rxn05207_c0)
   L-Malate [extracellular space] + Na+ [extracellular space] <-> L-Malate [cytosol] + Na+ [cytosol]
   Genes: PL11_RS02935

29. Maltose permease MAL31 (rxn05605_c0), EC 2.A.56.-.-
   H+ [extracellular space] + L-Malate [extracellular space] <-> H+ [cytosol] + L-Malate [cytosol]
   Genes: PL11_RS02935

30. Thiamine transporter (rxn09657_c0)
   H+ [extracellular space] + Thiamin [extracellular space] <-> H+ [cytosol] + Thiamin [cytosol]
   Genes: PL11_RS03560

31. monosaccharide-transporting ATPase (rxn05549_c0), EC 3.6.3.17
   H2O [cytosol] + ATP [cytosol] + Thyminose [extracellular space] -> ADP [cytosol] + Phosphate [cytosol] + H+ [cytosol] + Thyminose [cytosol]
   Genes: PL11_RS03120

32. ZN2t4 (rxn05315_c0)
   Zn2+ [cytosol] + H+ [extracellular space] + K+ [extracellular space] <-> Zn2+ [extracellular space] + H+ [cytosol] + K+ [cytosol]
   Genes: PL11_RS06355

33. Gly-Try ABC transporters (rxn12851_c0), EC 3.A.1.5.-
   H2O [cytosol] + ATP [cytosol] + Gly-Tyr [extracellular space] -> ADP [cytosol] + Phosphate [cytosol] + H+ [cytosol] + Gly-Tyr [cytosol]
   Genes: (PL11_RS06130 and PL11_RS02330) or (PL11_RS02320 and PL11_RS06120) or (PL11_RS06125 and PL11_RS02335) or (PL11_RS08290 and PL11_RS06105 and PL11_RS02310 and PL11_RS03660 and PL11_RS02315 and PL11_RS06110)

34. Proton sodium antiport (rxn05209_c0)
   H+ [cytosol] + Na+ [extracellular space] <-> H+ [extracellular space] + Na+ [cytosol]
   Genes: (PL11_RS02450 and PL11_RS06035 and PL11_RS00195 and PL11_RS08090) or (PL11_RS02450 and PL11_RS06035 and PL11_RS00195 and PL11_RS08090)

35. cobalt transport in/out via permease (no H+) (rxn10474_c0)
   Co2+ [cytosol] <-> Co2+ [extracellular space]
   Genes: PL11_RS08175 and PL11_RS06145

36. arsenobetaine transport in via ABC system (rxn05504_c0)
   H2O [cytosol] + ATP [cytosol] + ARSENOBETAINE [extracellular space] -> ADP [cytosol] + Phosphate [cytosol] + H+ [cytosol] + ARSENOBETAINE [cytosol]
   Genes: PL11_RS06735 and PL11_RS06740

37. L-methionine S-oxide transport via ABC system (rxn05613_c0)
   H2O [cytosol] + ATP [cytosol] + L-Methionine S-oxide [extracellular space] -> ADP [cytosol] + Phosphate [cytosol] + H+ [cytosol] + L-Methionine S-oxide [cytosol]
   Genes: PL11_RS00230 and PL11_RS10060 and PL11_RS00220 and PL11_RS10055 and PL11_RS01305

38. chlorideion transport out via diffusion (rxn10473_c0)
   Cl- [cytosol] <-> Cl- [extracellular space]
   Genes: PL11_RS02985

39. Transport of a-ketoglutarate, extracellular (rxn05493_c0), EC 2.A.1.6.-
   2-Oxoglutarate [extracellular space] + H+ [extracellular space] <-> 2-Oxoglutarate [cytosol] + H+ [cytosol]
   Genes: PL11_RS02935

40. oligopeptide-transporting ATPase (rxn05544_c0), EC 3.6.3.23, 3.A.1.5.-
   H2O [cytosol] + ATP [cytosol] + Ala-Leu [extracellular space] -> ADP [cytosol] + Phosphate [cytosol] + H+ [cytosol] + Ala-Leu [cytosol]
   Genes: (PL11_RS06130 and PL11_RS02330) or (PL11_RS02320 and PL11_RS06120) or (PL11_RS06125 and PL11_RS02335) or (PL11_RS08290 and PL11_RS06105 and PL11_RS02310 and PL11_RS02315 and PL11_RS03660 and PL11_RS06110)

41. cadminum transport out via antiport (rxn05517_c0)
   H+ [extracellular space] + K+ [extracellular space] + Cd2+ [cytosol] <-> H+ [cytosol] + K+ [cytosol] + Cd2+ [extracellular space]
   Genes: PL11_RS06355

42. oligopeptide-transporting ATPase (rxn05537_c0), EC 3.6.3.23
   H2O [cytosol] + ATP [cytosol] + gly-asp-L [extracellular space] -> ADP [cytosol] + Phosphate [cytosol] + H+ [cytosol] + gly-asp-L [cytosol]
   Genes: (PL11_RS06130 and PL11_RS02330) or (PL11_RS02320 and PL11_RS06120) or (PL11_RS06125 and PL11_RS02335) or (PL11_RS08290 and PL11_RS06105 and PL11_RS02310 and PL11_RS03660 and PL11_RS02315 and PL11_RS06110)

43. Hypoxanthine ion-coupled transport (rxn05201_c0)
   H+ [extracellular space] + HYXN [extracellular space] <-> H+ [cytosol] + HYXN [cytosol]
   Genes: PL11_RS04575

44. Dipeptide transport via ABC system (gly-pro-L) (rxn05538_c0), EC 3.A.1.5.-
   H2O [cytosol] + ATP [cytosol] + gly-pro-L [extracellular space] -> ADP [cytosol] + Phosphate [cytosol] + H+ [cytosol] + gly-pro-L [cytosol]
   Genes: (PL11_RS06130 and PL11_RS02330) or (PL11_RS02320 and PL11_RS06120) or (PL11_RS06125 and PL11_RS02335) or (PL11_RS08290 and PL11_RS06105 and PL11_RS02310 and PL11_RS02315 and PL11_RS03660 and PL11_RS06110)

45. D-ribose transport out via ABC system (rxn05644_c0), EC 3.A.1.2.-
   H2O [cytosol] + ATP [cytosol] + D-Ribose [cytosol] -> ADP [cytosol] + Phosphate [cytosol] + H+ [cytosol] + D-Ribose [extracellular space]
   Genes: PL11_RS03120

46. Gly-Leu ABC transporters (rxn12849_c0), EC 3.A.1.5.-
   H2O [cytosol] + ATP [cytosol] + Gly-Leu [extracellular space] -> ADP [cytosol] + Phosphate [cytosol] + H+ [cytosol] + Gly-Leu [cytosol]
   Genes: (PL11_RS06130 and PL11_RS02330) or (PL11_RS02320 and PL11_RS06120) or (PL11_RS06125 and PL11_RS02335) or (PL11_RS08290 and PL11_RS06105 and PL11_RS02310 and PL11_RS02315 and PL11_RS03660 and PL11_RS06110)

47. Biotin ABC transporter (rxn05223_c0)
   H2O [cytosol] + ATP [cytosol] + BIOT [extracellular space] -> ADP [cytosol] + Phosphate [cytosol] + H+ [cytosol] + BIOT [cytosol]
   Genes: PL11_RS05800

48. ABC-type manganese permease complex (rxn05149_c0), EC 3.6.3.35, 3.A.1.15.-, 7.2.2.c
   H2O [cytosol] + ATP [cytosol] + Mn2+ [extracellular space] -> ADP [cytosol] + Phosphate [cytosol] + Mn2+ [cytosol] + H+ [cytosol]
   Genes: PL11_RS03495 and PL11_RS03490 and PL11_RS03485

49. O2 transport via diffusion (rxn05468_c0)
   O2 [extracellular space] <-> O2 [cytosol]

50. Dipeptide transport via ABC system (gly-glu) (rxn05534_c0)
   H2O [cytosol] + ATP [cytosol] + gly-glu-L [extracellular space] -> ADP [cytosol] + Phosphate [cytosol] + H+ [cytosol] + gly-glu-L [cytosol]
   Genes: (PL11_RS06130 and PL11_RS02330) or (PL11_RS02320 and PL11_RS06120) or (PL11_RS06125 and PL11_RS02335) or (PL11_RS08290 and PL11_RS06105 and PL11_RS02310 and PL11_RS02315 and PL11_RS03660 and PL11_RS06110)

51. L-valine transport in via proton symport (rxn05669_c0)
   H+ [extracellular space] + L-Valine [extracellular space] <-> H+ [cytosol] + L-Valine [cytosol]
   Genes: PL11_RS03880 and PL11_RS04195

52. oligopeptide-transporting ATPase (rxn05540_c0), EC 3.6.3.23, 3.A.1.5.-
   H2O [cytosol] + ATP [cytosol] + Ala-Gln [extracellular space] -> ADP [cytosol] + Phosphate [cytosol] + H+ [cytosol] + Ala-Gln [cytosol]
   Genes: (PL11_RS06130 and PL11_RS02330) or (PL11_RS02320 and PL11_RS06120) or (PL11_RS06125 and PL11_RS02335) or (PL11_RS08290 and PL11_RS06105 and PL11_RS02310 and PL11_RS03660 and PL11_RS02315 and PL11_RS06110)

53. Uracil permease (rxn05197_c0), EC 2.A.40.-.-
   H+ [extracellular space] + Uracil [extracellular space] <-> H+ [cytosol] + Uracil [cytosol]
   Genes: PL11_RS03560 or PL11_RS05910

54. Dipeptide transport via ABC system (met-ala) (rxn05536_c0), EC 3.A.1.5.-
   H2O [cytosol] + ATP [cytosol] + met-L-ala-L [extracellular space] -> ADP [cytosol] + Phosphate [cytosol] + H+ [cytosol] + met-L-ala-L [cytosol]
   Genes: (PL11_RS06130 and PL11_RS02330) or (PL11_RS02320 and PL11_RS06120) or (PL11_RS06125 and PL11_RS02335) or (PL11_RS08290 and PL11_RS06105 and PL11_RS02310 and PL11_RS02315 and PL11_RS03660 and PL11_RS06110)

55. Dipeptide transport via ABC system (gly-asn) (rxn05546_c0), EC 3.A.1.5.-
   H2O [cytosol] + ATP [cytosol] + gly-asn-L [extracellular space] -> ADP [cytosol] + Phosphate [cytosol] + H+ [cytosol] + gly-asn-L [cytosol]
   Genes: (PL11_RS06130 and PL11_RS02330) or (PL11_RS02320 and PL11_RS06120) or (PL11_RS06125 and PL11_RS02335) or (PL11_RS08290 and PL11_RS06105 and PL11_RS02310 and PL11_RS03660 and PL11_RS02315 and PL11_RS06110)

56. oligopeptide-transporting ATPase (rxn05543_c0), EC 3.6.3.23, 3.A.1.5.-
   H2O [cytosol] + ATP [cytosol] + Ala-His [extracellular space] -> ADP [cytosol] + Phosphate [cytosol] + H+ [cytosol] + Ala-His [cytosol]
   Genes: (PL11_RS06130 and PL11_RS02330) or (PL11_RS02320 and PL11_RS06120) or (PL11_RS06125 and PL11_RS02335) or (PL11_RS08290 and PL11_RS06105 and PL11_RS02310 and PL11_RS02315 and PL11_RS03660 and PL11_RS06110)

57. CO2 transporter via diffusion (rxn05467_c0)
   CO2 [extracellular space] <-> CO2 [cytosol]

58. transport of 4-hydroxybenzyl alcohol [extraorganism-cytosol](passive) (rxn12376_c0)
   4-Hydroxy-benzylalcohol [cytosol] -> 4-Hydroxy-benzylalcohol [extracellular space]

59. sulfate transport in via proton symport (rxn05651_c0), EC 2.A.53.-.-
   Sulfate [extracellular space] + H+ [extracellular space] -> Sulfate [cytosol] + H+ [cytosol]

60. Copper transport via ABC system (rxn10481_c0)
   H2O [cytosol] + ATP [cytosol] + Cu2+ [extracellular space] -> ADP [cytosol] + Phosphate [cytosol] + Cu2+ [cytosol] + H+ [cytosol]
   Genes: PL11_RS01935 and PL11_RS05745 and PL11_RS03615 and PL11_RS05860

61. Copper-transporting ATPase (rxn05528_c0), EC 3.6.3.-, 3.6.3.4, 3.A.3.-.-
   H2O [cytosol] + ATP [cytosol] + Cu2+ [cytosol] -> ADP [cytosol] + Phosphate [cytosol] + Cu2+ [extracellular space] + H+ [cytosol]
   Genes: PL11_RS01935 and PL11_RS05745 and PL11_RS03615 and PL11_RS05860

62. Mg2+-importing ATPase (rxn10571_c0), EC 3.6.3.2, 7.2.2.m
   H2O [cytosol] + ATP [cytosol] + Mg [extracellular space] -> ADP [cytosol] + Phosphate [cytosol] + H+ [cytosol] + Mg [cytosol]

63. magnesium transport in/out via permease (no H+) (rxn05616_c0), EC 1.A.35.-.-
   Mg [cytosol] <-> Mg [extracellular space]
   Genes: PL11_RS08175 and PL11_RS06145